Glycerophospholipid metabolism in an organism or community that the file does not name
Subsystem of SRR9205757.asm1 (Gibbons-Lab/2021_microbiome_course_data), a genome-scale metabolic model of an organism or community that the file does not name. It holds 107 reactions and 18 genes.
The model file names no subsystems; reactions are grouped by the subsystem or pathway that their identifiers have in BiGG, VMH, KEGG or MetaCyc, so a group may be only a fragment of its pathway.

reaction | equation | compartment | EC | gene rule | PMID
2AGPEAT140: 2-acyl-glycerophospho-ethanolamine acyltransferase (n-C14:0) | 2-Acyl-sn-glycero-3-phosphoethanolamine (n-C14:0) + ATP + Tetradecanoate (n-C14:0) -> AMP + Phosphatidylethanolamine (ditetradecanoyl, n-C14:0) + Diphosphate | cytosol | - | k141_266_171 or k141_287_283 or k141_75_6 | -
2AGPEAT160: 2-acyl-glycerophospho-ethanolamine acyltransferase (n-C16:0) | 2-Acyl-sn-glycero-3-phosphoethanolamine (n-C16:0) + ATP + Hexadecanoate (n-C16:0) -> AMP + Phosphatidylethanolamine (dihexadecanoyl, n-C16:0) + Diphosphate | cytosol | 2.3.1.40 | k141_266_171 or k141_287_283 or k141_75_6 | -
2AGPEAT180: 2-acyl-glycerophospho-ethanolamine acyltransferase (n-C18:0) | 2-Acyl-sn-glycero-3-phosphoethanolamine (n-C18:0) + ATP + Octadecanoate (n-C18:0) -> AMP + Phosphatidylethanolamine (dioctadecanoyl, n-C18:0) + Diphosphate | cytosol | 2.3.1.40 | k141_266_171 or k141_287_283 or k141_75_6 | -
2AGPEAT181: 2-acyl-glycerophospho-ethanolamine acyltransferase (n-C18:1) | 2-Acyl-sn-glycero-3-phosphoethanolamine (n-C18:1) + ATP + Octadecenoate (n-C18:1) -> AMP + Phosphatidylethanolamine (dioctadec-11-enoyl, n-C18:1) + Diphosphate | cytosol | - | k141_266_171 or k141_287_283 or k141_75_6 | -
2AGPGAT160: 2-acyl-glycerophospho-glycerol acyltransferase (n-C16:0) | 2-Acyl-sn-glycero-3-phosphoglycerol (n-C16:0) + ATP + Hexadecanoate (n-C16:0) -> AMP + Phosphatidylglycerol (dihexadecanoyl, n-C16:0) + Diphosphate | cytosol | - | k141_266_171 or k141_287_283 or k141_75_6 | -
CLPNS160: Cardiolipin synthase (n-C16:0) | 2 Phosphatidylglycerol (dihexadecanoyl, n-C16:0) <-> Cardiolipin (tetrahexadecanoyl, n-C16:0) + Glycerol | cytosol | - | k141_86_165 | -
CLS | CDP-1,2-dihexadecanoylglycerol + Phosphatidylglycerol (dihexadecanoyl, n-C16:0) <-> Cardiolipin (tetrahexadecanoyl, n-C16:0) + CMP + H+ | cytosol | - | - | -
2AGPGAT181: 2-acyl-glycerophospho-glycerol acyltransferase (n-C18:1) | 2-Acyl-sn-glycero-3-phosphoglycerol (n-C18:1) + ATP + Octadecenoate (n-C18:1) -> AMP + Phosphatidylglycerol (dioctadec-11-enoyl, n-C18:1) + Diphosphate | cytosol | - | k141_266_171 or k141_287_283 or k141_75_6 | -
ACPPAT120: Acyl-(acyl carrier protein):phosphate acyltransferase (C12:0) | Dodecanoyl-ACP (n-C12:0ACP) + H+ + Phosphate -> Acyl carrier protein + Dodecanoly-phosphate (n-C12:0) | cytosol | - | k141_288_11 | -
APG3PAT120: Acyl-phosphate:glycerol-3-phosphate acyltransferase (C12:0) | Dodecanoly-phosphate (n-C12:0) + Glycerol 3-phosphate -> 1-dodecanoyl-sn-glycerol 3-phosphate + H+ + Phosphate | cytosol | - | - | -
AGPAT120: 1-tetradecanoyl-sn-glycerol 3-phosphate O-acyltransferase (n-C12:0) | 1-dodecanoyl-sn-glycerol 3-phosphate + Dodecanoyl-ACP (n-C12:0ACP) -> Acyl carrier protein + 1,2-didodecanoyl-sn-glycerol 3-phosphate | cytosol | 2.3.1.51 | k141_185_56 | -
DASYN120: CDP-diacylglycerol synthetase (n-C12:0) | CTP + H+ + 1,2-didodecanoyl-sn-glycerol 3-phosphate -> CDP-1,2-didodecanoylglycerol + Diphosphate | cytosol | 2.7.7.41 | k141_119_78 or k141_86_192 | -
PGSA120: Phosphatidylglycerol synthase (n-C12:0) | CDP-1,2-didodecanoylglycerol + Glycerol 3-phosphate -> CMP + H+ + Phosphatidylglycerophosphate (didodecanoyl, n-C12:0) | cytosol | 2.7.8.5 | - | -
PGPP120: Phosphatidylglycerol phosphate phosphatase (n-C14:0) | H2O + Phosphatidylglycerophosphate (didodecanoyl, n-C12:0) -> Phosphatidylglycerol (didodecanoyl, n-C12:0) + Phosphate | cytosol | 3.1.3.27 | k141_71_38 | -
PSSA120: Phosphatidylserine syntase (n-C12:0) | CDP-1,2-didodecanoylglycerol + L-Serine -> CMP + H+ + Phosphatidylserine (didodecanoyl, n-C12:0) | cytosol | 2.7.8.8 | k141_266_107 | -
PSD120: Phosphatidylserine decarboxylase (n-C12:0) | H+ + Phosphatidylserine (didodecanoyl, n-C12:0) -> CO2 + Phosphatidylethanolamine (didodecanoyl, n-C12:0) | cytosol | 4.1.1.65 | k141_266_108 | -
ACPPAT141: Acyl-(acyl carrier protein):phosphate acyltransferase (C14:1) | H+ + Phosphate + Cis-tetradec-7-enoyl-[acyl-carrier protein] (n-C14:1) -> Acyl carrier protein + Tetradecanoyl-phosphate (n-C14:1) | cytosol | - | k141_288_11 | -
APH141: Acylphosphatase (C14:1) | H2O + Tetradecanoyl-phosphate (n-C14:1) -> 2 H+ + Phosphate + Tetradecenoate (n-C14:1) | cytosol | - | - | -
2AGPEAT141: 2-acyl-glycerophospho-ethanolamine acyltransferase (n-C14:1) | 2-Acyl-sn-glycero-3-phosphoethanolamine (n-C14:1) + ATP + Tetradecenoate (n-C14:1) -> AMP + Phosphatidylethanolamine (ditetradec-7-enoyl, n-C14:1) + Diphosphate | cytosol | - | k141_266_171 or k141_287_283 or k141_75_6 | -
2AGPGAT141: 2-acyl-glycerophospho-glycerol acyltransferase (n-C14:1) | 2-Acyl-sn-glycero-3-phosphoglycerol (n-C14:1) + ATP + Tetradecenoate (n-C14:1) -> AMP + Phosphatidylglycerol (ditetradec-7-enoyl, n-C14:1) + Diphosphate | cytosol | - | k141_266_171 or k141_287_283 or k141_75_6 | -
ACPPAT161: Acyl-(acyl carrier protein):phosphate acyltransferase (C16:1) | H+ + Cis-hexadec-9-enoyl-[acyl-carrier protein] (n-C16:1) + Phosphate -> Acyl carrier protein + Hexadecanoyl-phosphate (n-C16:1) | cytosol | - | k141_288_11 | -
APH161: Acylphosphatase (C16:1) | H2O + Hexadecanoyl-phosphate (n-C16:1) -> 2 H+ + Hexadecenoate (n-C16:1) + Phosphate | cytosol | - | - | -
2AGPEAT161: 2-acyl-glycerophospho-ethanolamine acyltransferase (n-C16:1) | 2-Acyl-sn-glycero-3-phosphoethanolamine (n-C16:1) + ATP + Hexadecenoate (n-C16:1) -> AMP + Phosphatidylethanolamine (dihexadec-9enoyl, n-C16:1) + Diphosphate | cytosol | - | k141_266_171 or k141_287_283 or k141_75_6 | -
2AGPGAT161: 2-acyl-glycerophospho-glycerol acyltransferase (n-C16:1) | 2-Acyl-sn-glycero-3-phosphoglycerol (n-C16:1) + ATP + Hexadecenoate (n-C16:1) -> AMP + Phosphatidylglycerol (dihexadec-9-enoyl, n-C16:1) + Diphosphate | cytosol | - | k141_266_171 or k141_287_283 or k141_75_6 | -
DAGK120: Diacylglycerol kinase (n-C12:0) | 1,2-Diacyl-sn-glycerol (didodecanoyl, n-C12:0) + ATP -> ADP + H+ + 1,2-didodecanoyl-sn-glycerol 3-phosphate | cytosol | - | - | -
DAGK140: Diacylglycerol kinase (n-C14:0) | 1,2-Diacyl-sn-glycerol (ditetradecanoyl, n-C14:0) + ATP -> ADP + H+ + 1,2-ditetradecanoyl-sn-glycerol 3-phosphate | cytosol | - | - | -
DASYN140: CDP-diacylglycerol synthetase (n-C14:0) | CTP + H+ + 1,2-ditetradecanoyl-sn-glycerol 3-phosphate -> CDP-1,2-ditetradecanoylglycerol + Diphosphate | cytosol | 2.7.7.41 | k141_119_78 or k141_86_192 | -
PGSA140: Phosphatidylglycerol synthase (n-C14:0) | CDP-1,2-ditetradecanoylglycerol + Glycerol 3-phosphate -> CMP + H+ + Phosphatidylglycerophosphate (ditetradecanoyl, n-C14:0) | cytosol | - | - | -
PGPP140: Phosphatidylglycerol phosphate phosphatase (n-C14:0) | H2O + Phosphatidylglycerophosphate (ditetradecanoyl, n-C14:0) -> Phosphatidylglycerol (ditetradecanoyl, n-C14:0) + Phosphate | cytosol | - | k141_71_38 | -
DAGK141: Diacylglycerol kinase (n-C14:1) | 1,2-Diacyl-sn-glycerol (ditetradec-7-enoyl, n-C14:1) + ATP -> ADP + H+ + 1,2-ditetradec-7-enoyl-sn-glycerol 3-phosphate | cytosol | - | - | -
DASYN141: CDP-diacylglycerol synthetase (n-C14:1) | CTP + H+ + 1,2-ditetradec-7-enoyl-sn-glycerol 3-phosphate -> CDP-1,2-ditetradec-7-enoylglycerol + Diphosphate | cytosol | 2.7.7.41 | k141_119_78 or k141_86_192 | -
PGSA141: Phosphatidylglycerol synthase (n-C14:1) | CDP-1,2-ditetradec-7-enoylglycerol + Glycerol 3-phosphate -> CMP + H+ + Phosphatidylglycerophosphate (ditetradec-7-enoyl, n-C14:1) | cytosol | - | - | -
PGPP141: Phosphatidylglycerol phosphate phosphatase (n-C14:1) | H2O + Phosphatidylglycerophosphate (ditetradec-7-enoyl, n-C14:1) -> Phosphatidylglycerol (ditetradec-7-enoyl, n-C14:1) + Phosphate | cytosol | - | k141_71_38 | -
PSSA141: Phosphatidylserine syntase (n-C14:1) | CDP-1,2-ditetradec-7-enoylglycerol + L-Serine -> CMP + H+ + Phosphatidylserine (ditetradec-7-enoyl, n-C14:1) | cytosol | - | k141_266_107 | -
PSD141: Phosphatidylserine decarboxylase (n-C14:1) | H+ + Phosphatidylserine (ditetradec-7-enoyl, n-C14:1) -> CO2 + Phosphatidylethanolamine (ditetradec-7-enoyl, n-C14:1) | cytosol | - | k141_266_108 | -
DAGK160: Diacylglycerol kinase (n-C16:0) | 1,2-Diacyl-sn-glycerol (dihexadecanoyl, n-C16:0) + ATP -> ADP + H+ + 1,2-dihexadecanoyl-sn-glycerol 3-phosphate | cytosol | 2.7.1.107 | - | -
DASYN160: CDP-diacylglycerol synthetase (n-C16:0) | CTP + H+ + 1,2-dihexadecanoyl-sn-glycerol 3-phosphate -> CDP-1,2-dihexadecanoylglycerol + Diphosphate | cytosol | 2.7.7.41 | k141_119_78 or k141_86_192 | -
PGSA160: Phosphatidylglycerol synthase (n-C16:0) | CDP-1,2-dihexadecanoylglycerol + Glycerol 3-phosphate -> CMP + H+ + Phosphatidylglycerophosphate (dihexadecanoyl, n-C16:0) | cytosol | 2.7.8.5 | k141_71_36 | -
PGPP160: Phosphatidylglycerol phosphate phosphatase (n-C16:0) | H2O + Phosphatidylglycerophosphate (dihexadecanoyl, n-C16:0) -> Phosphatidylglycerol (dihexadecanoyl, n-C16:0) + Phosphate | cytosol | 3.1.3.27 | k141_71_38 | -
DAGK161: Diacylglycerol kinase (n-C16:1) | 1,2-Diacyl-sn-glycerol (dihexadec-9-enoyl, n-C16:1) + ATP -> ADP + H+ + 1,2-dihexadec-9-enoyl-sn-glycerol 3-phosphate | cytosol | - | - | -
DASYN161: CDP-diacylglycerol synthetase (n-C16:1) | CTP + H+ + 1,2-dihexadec-9-enoyl-sn-glycerol 3-phosphate -> CDP-1,2-dihexadec-9-enoylglycerol + Diphosphate | cytosol | 2.7.7.41 | k141_119_78 or k141_86_192 | -
PGSA161: Phosphatidylglycerol synthase (n-C16:1) | CDP-1,2-dihexadec-9-enoylglycerol + Glycerol 3-phosphate -> CMP + H+ + Phosphatidylglycerophosphate (dihexadec-9-enoyl, n-C16:1) | cytosol | 2.7.8.5 | - | -
PGPP161: Phosphatidylglycerol phosphate phosphatase (n-C16:1) | H2O + Phosphatidylglycerophosphate (dihexadec-9-enoyl, n-C16:1) -> Phosphatidylglycerol (dihexadec-9-enoyl, n-C16:1) + Phosphate | cytosol | 3.1.3.27 | k141_71_38 | -
PSSA161: Phosphatidylserine syntase (n-C16:1) | CDP-1,2-dihexadec-9-enoylglycerol + L-Serine -> CMP + H+ + Phosphatidylserine (dihexadec-9-enoyl, n-C16:1) | cytosol | 2.7.8.8 | k141_266_107 | -
PSD161: Phosphatidylserine decarboxylase (n-C16:1) | H+ + Phosphatidylserine (dihexadec-9-enoyl, n-C16:1) -> CO2 + Phosphatidylethanolamine (dihexadec-9enoyl, n-C16:1) | cytosol | 4.1.1.65 | k141_266_108 | -
DAGK180: Diacylglycerol kinase (n-C18:0) | 1,2-Diacyl-sn-glycerol (dioctadecanoyl, n-C18:0) + ATP -> ADP + H+ + 1,2-dioctadecanoyl-sn-glycerol 3-phosphate | cytosol | - | - | -
DASYN180: CDP-diacylglycerol synthetase (n-C18:0) | CTP + H+ + 1,2-dioctadecanoyl-sn-glycerol 3-phosphate -> CDP-1,2-dioctadecanoylglycerol + Diphosphate | cytosol | 2.7.7.41 | k141_119_78 or k141_86_192 | -
PGSA180: Phosphatidylglycerol synthase (n-C18:0) | CDP-1,2-dioctadecanoylglycerol + Glycerol 3-phosphate -> CMP + H+ + Phosphatidylglycerophosphate (dioctadecanoyl, n-C18:0) | cytosol | 2.7.8.5 | - | -
PGPP180: Phosphatidylglycerol phosphate phosphatase (n-C18:0) | H2O + Phosphatidylglycerophosphate (dioctadecanoyl, n-C18:0) -> Phosphatidylglycerol (dioctadecanoyl, n-C18:0) + Phosphate | cytosol | 3.1.3.27 | k141_71_38 | -
DAGK181: Diacylglycerol kinase (n-C18:1) | 1,2-Diacyl-sn-glycerol (dioctadec-11-enoyl, n-C18:1) + ATP -> ADP + H+ + 1,2-dioctadec-11-enoyl-sn-glycerol 3-phosphate | cytosol | - | - | -
DASYN181: CDP-diacylglycerol synthetase (n-C18:1) | CTP + H+ + 1,2-dioctadec-11-enoyl-sn-glycerol 3-phosphate -> CDP-1,2-dioctadec-11-enoylglycerol + Diphosphate | cytosol | 2.7.7.41 | k141_119_78 or k141_86_192 | -
PGSA181: Phosphatidylglycerol synthase (n-C18:1) | CDP-1,2-dioctadec-11-enoylglycerol + Glycerol 3-phosphate -> CMP + H+ + Phosphatidylglycerophosphate (dioctadec-11-enoyl, n-C18:1) | cytosol | 2.7.8.5 | - | -
PGPP181: Phosphatidylglycerol phosphate phosphatase (n-C18:1) | H2O + Phosphatidylglycerophosphate (dioctadec-11-enoyl, n-C18:1) -> Phosphatidylglycerol (dioctadec-11-enoyl, n-C18:1) + Phosphate | cytosol | 3.1.3.27 | k141_71_38 | -
LPLIPAL2E120: Lysophospholipase L2 (2-acylglycerophosphoethanolamine, n-C12:0) | 2-Acyl-sn-glycero-3-phosphoethanolamine (n-C12:0) + H2O -> Dodecanoate (n-C12:0) + Sn-Glycero-3-phosphoethanolamine + H+ | cytosol | - | - | -
2AGPEAT120: 2-acyl-glycerophospho-ethanolamine acyltransferase (n-C12:0) | 2-Acyl-sn-glycero-3-phosphoethanolamine (n-C12:0) + ATP + Dodecanoate (n-C12:0) -> AMP + Phosphatidylethanolamine (didodecanoyl, n-C12:0) + Diphosphate | cytosol | - | k141_266_171 or k141_287_283 or k141_75_6 | -
2AGPGAT120: 2-acyl-glycerophospho-glycerol acyltransferase (n-C12:0) | 2-Acyl-sn-glycero-3-phosphoglycerol (n-C12:0) + ATP + Dodecanoate (n-C12:0) -> AMP + Phosphatidylglycerol (didodecanoyl, n-C12:0) + Diphosphate | cytosol | - | k141_266_171 or k141_287_283 or k141_75_6 | -
GPDDA2: Glycerophosphodiester phosphodiesterase (Glycerophosphoethanolamine) | Sn-Glycero-3-phosphoethanolamine + H2O -> Ethanolamine + Glycerol 3-phosphate + H+ | cytosol | 3.1.4.2, 3.1.4.46 | k141_111_20 or k141_185_22 or k141_288_202 | -
G3PAT120: Glycerol-3-phosphate acyltransferase (C12:0) | Dodecanoyl-ACP (n-C12:0ACP) + Glycerol 3-phosphate -> 1-dodecanoyl-sn-glycerol 3-phosphate + Acyl carrier protein | cytosol | 2.3.1.15 | k141_288_11 | -
G3PAT141: Glycerol-3-phosphate acyltransferase (C14:1) | Glycerol 3-phosphate + Cis-tetradec-7-enoyl-[acyl-carrier protein] (n-C14:1) -> 1-tetradec-7-enoyl-sn-glycerol 3-phosphate + Acyl carrier protein | cytosol | 2.3.1.15 | k141_288_11 | -
AGPAT141: 1-tetradec-7-enoyl-sn-glycerol 3-phosphate O-acyltransferase (n-C14:1) | 1-tetradec-7-enoyl-sn-glycerol 3-phosphate + Cis-tetradec-7-enoyl-[acyl-carrier protein] (n-C14:1) -> Acyl carrier protein + 1,2-ditetradec-7-enoyl-sn-glycerol 3-phosphate | cytosol | 2.3.1.51 | k141_185_56 | -
G3PAT161: Glycerol-3-phosphate acyltransferase (C16:1) | Glycerol 3-phosphate + Cis-hexadec-9-enoyl-[acyl-carrier protein] (n-C16:1) -> 1-hexadec-9-enoyl-sn-glycerol 3-phosphate + Acyl carrier protein | cytosol | 2.3.1.15 | k141_288_11 | -
AGPAT161: 1-hexadec-7-enoyl-sn-glycerol 3-phosphate O-acyltransferase (n-C16:1) | 1-hexadec-9-enoyl-sn-glycerol 3-phosphate + Cis-hexadec-9-enoyl-[acyl-carrier protein] (n-C16:1) -> Acyl carrier protein + 1,2-dihexadec-9-enoyl-sn-glycerol 3-phosphate | cytosol | 2.3.1.51 | k141_185_56 | -
G3PD1ir: Glycerol 3 phosphate dehydrogenase  NAD | Dihydroxyacetone phosphate + H+ + NADH <-> Glycerol 3-phosphate + NAD+ | cytosol | 1.1.1.8, 1.1.1.94 | k141_266_283 | -
G3PD4: Glycerol 3 phosphate dehydrogenase  menaquinone 7 | Glycerol 3-phosphate + Menaquinone 7 -> Dihydroxyacetone phosphate + Menaquinol 7 | cytosol | - | k141_288_317 | -
LPLIPAL2E141: Lysophospholipase L2 (2-acylglycerophosphoethanolamine, n-C14:1) | 2-Acyl-sn-glycero-3-phosphoethanolamine (n-C14:1) + H2O -> Sn-Glycero-3-phosphoethanolamine + H+ + Tetradecenoate (n-C14:1) | cytosol | - | - | -
LPLIPAL2E161: Lysophospholipase L2 (2-acylglycerophosphoethanolamine, n-C16:1) | 2-Acyl-sn-glycero-3-phosphoethanolamine (n-C16:1) + H2O -> Sn-Glycero-3-phosphoethanolamine + H+ + Hexadecenoate (n-C16:1) | cytosol | - | - | -
LPLIPAL2G120: Lysophospholipase L2 (2-acylglycerophosphoglycerol, n-C12:0) | 2-Acyl-sn-glycero-3-phosphoglycerol (n-C12:0) + H2O -> Dodecanoate (n-C12:0) + Glycerophosphoglycerol + H+ | cytosol | - | - | -
GPDDA4: Glycerophosphodiester phosphodiesterase (Glycerophosphoglycerol) | Glycerophosphoglycerol + H2O -> Glycerol 3-phosphate + Glycerol + H+ | cytosol | 3.1.4.46 | k141_111_20 or k141_288_202 | -
PGPP120pp: Phosphatidylglycerol phosphate phosphatase (periplasm, n-C14:0) | H2O + Phosphatidylglycerophosphate (didodecanoyl, n-C12:0) -> Phosphatidylglycerol (didodecanoyl, n-C12:0) + Phosphate | periplasm | 3.1.3.27 | k141_71_38 | -
CLPNS120pp: Cardiolipin synthase (periplasmic, n-C12:0) | 2 Phosphatidylglycerol (didodecanoyl, n-C12:0) <-> Cardiolipin (tetradodecanoyl, n-C12:0) + Glycerol | periplasm | - | k141_142_104 or k141_86_165 | -
CLPNH120pp: Cardiolipin hydrolase (periplasm, n-C12:0) | Cardiolipin (tetradodecanoyl, n-C12:0) + H2O -> H+ + 1,2-didodecanoyl-sn-glycerol 3-phosphate + Phosphatidylglycerol (didodecanoyl, n-C12:0) | periplasm | - | - | -
PAPA120pp: Phosphatidate phosphatase (periplasmic, n-C12:0) | H2O + 1,2-didodecanoyl-sn-glycerol 3-phosphate -> 1,2-Diacyl-sn-glycerol (didodecanoyl, n-C12:0) + Phosphate | periplasm | - | - | -
PLIPA1G120pp: Phospholipase A1 (phosphatidylglycerol, n-C12:0) (periplasm) | H2O + Phosphatidylglycerol (didodecanoyl, n-C12:0) -> 2-Acyl-sn-glycero-3-phosphoglycerol (n-C12:0) + Dodecanoate (n-C12:0) + H+ | periplasm | - | - | -
CLPNS140pp: Cardiolipin synthase (periplasmic, n-C14:0) | 2 Phosphatidylglycerol (ditetradecanoyl, n-C14:0) <-> Cardiolipin (tetratetradecanoyl, n-C14:0) + Glycerol | periplasm | - | k141_142_104 or k141_86_165 | -
CLPNH140pp: Cardiolipin hydrolase (periplasm, n-C14:0) | Cardiolipin (tetratetradecanoyl, n-C14:0) + H2O -> H+ + 1,2-ditetradecanoyl-sn-glycerol 3-phosphate + Phosphatidylglycerol (ditetradecanoyl, n-C14:0) | periplasm | - | - | -
PAPA140pp: Phosphatidate phosphatase (periplasmic, n-C14:0) | H2O + 1,2-ditetradecanoyl-sn-glycerol 3-phosphate -> 1,2-Diacyl-sn-glycerol (ditetradecanoyl, n-C14:0) + Phosphate | periplasm | - | - | -
CLPNS141pp: Cardiolipin synthase (periplasmic, n-C14:1) | 2 Phosphatidylglycerol (ditetradec-7-enoyl, n-C14:1) <-> Cardiolipin (tetratetradec-7-enoyl, n-C14:1) + Glycerol | periplasm | - | k141_142_104 or k141_86_165 | -
CLPNH141pp: Cardiolipin hydrolase (periplasm, n-C14:1) | Cardiolipin (tetratetradec-7-enoyl, n-C14:1) + H2O -> H+ + 1,2-ditetradec-7-enoyl-sn-glycerol 3-phosphate + Phosphatidylglycerol (ditetradec-7-enoyl, n-C14:1) | periplasm | - | - | -
PAPA141pp: Phosphatidate phosphatase (periplasmic, n-C14:1) | H2O + 1,2-ditetradec-7-enoyl-sn-glycerol 3-phosphate -> 1,2-Diacyl-sn-glycerol (ditetradec-7-enoyl, n-C14:1) + Phosphate | periplasm | - | - | -
PLIPA1G141pp: Phospholipase A1 (phosphatidylglycerol, n-C14:1) (periplasm) | H2O + Phosphatidylglycerol (ditetradec-7-enoyl, n-C14:1) -> 2-Acyl-sn-glycero-3-phosphoglycerol (n-C14:1) + H+ + Tetradecenoate (n-C14:1) | periplasm | - | - | -
CLPNS160pp: Cardiolipin synthase (periplasmic, n-C16:0) | 2 Phosphatidylglycerol (dihexadecanoyl, n-C16:0) <-> Cardiolipin (tetrahexadecanoyl, n-C16:0) + Glycerol | periplasm | - | k141_142_104 or k141_86_165 | -
CLPNH160pp: Cardiolipin hydrolase (periplasm, n-C16:0) | Cardiolipin (tetrahexadecanoyl, n-C16:0) + H2O -> H+ + 1,2-dihexadecanoyl-sn-glycerol 3-phosphate + Phosphatidylglycerol (dihexadecanoyl, n-C16:0) | periplasm | - | - | -
PAPA160pp: Phosphatidate phosphatase (periplasmic, n-C16:0) | H2O + 1,2-dihexadecanoyl-sn-glycerol 3-phosphate -> 1,2-Diacyl-sn-glycerol (dihexadecanoyl, n-C16:0) + Phosphate | periplasm | 3.1.3.4 | - | -
PLIPA1G160pp: Phospholipase A1 (phosphatidylglycerol, n-C16:0) (periplasm) | H2O + Phosphatidylglycerol (dihexadecanoyl, n-C16:0) -> 2-Acyl-sn-glycero-3-phosphoglycerol (n-C16:0) + H+ + Hexadecanoate (n-C16:0) | periplasm | - | - | -
CLPNS161pp: Cardiolipin synthase (periplasmic, n-C16:1) | 2 Phosphatidylglycerol (dihexadec-9-enoyl, n-C16:1) <-> Cardiolipin (tetrahexadec-9-enoyl, n-C16:1) + Glycerol | periplasm | - | k141_142_104 or k141_86_165 | -
CLPNH161pp: Cardiolipin hydrolase (periplasm, n-C16:1) | Cardiolipin (tetrahexadec-9-enoyl, n-C16:1) + H2O -> H+ + 1,2-dihexadec-9-enoyl-sn-glycerol 3-phosphate + Phosphatidylglycerol (dihexadec-9-enoyl, n-C16:1) | periplasm | - | - | -
PAPA161pp: Phosphatidate phosphatase (periplasmic, n-C16:1) | H2O + 1,2-dihexadec-9-enoyl-sn-glycerol 3-phosphate -> 1,2-Diacyl-sn-glycerol (dihexadec-9-enoyl, n-C16:1) + Phosphate | periplasm | - | - | -
PLIPA1G161pp: Phospholipase A1 (phosphatidylglycerol, n-C16:1) (periplasm) | H2O + Phosphatidylglycerol (dihexadec-9-enoyl, n-C16:1) -> 2-Acyl-sn-glycero-3-phosphoglycerol (n-C16:1) + H+ + Hexadecenoate (n-C16:1) | periplasm | - | - | -
CLPNS180pp: Cardiolipin synthase (periplasmic, n-C18:0) | 2 Phosphatidylglycerol (dioctadecanoyl, n-C18:0) <-> Cardiolipin (tetraoctadecanoyl, n-C18:0) + Glycerol | periplasm | - | k141_142_104 or k141_86_165 | -
CLPNH180pp: Cardiolipin hydrolase (periplasm, n-C18:0) | Cardiolipin (tetraoctadecanoyl, n-C18:0) + H2O -> H+ + 1,2-dioctadecanoyl-sn-glycerol 3-phosphate + Phosphatidylglycerol (dioctadecanoyl, n-C18:0) | periplasm | - | - | -
PAPA180pp: Phosphatidate phosphatase (periplasmic, n-C18:0) | H2O + 1,2-dioctadecanoyl-sn-glycerol 3-phosphate -> 1,2-Diacyl-sn-glycerol (dioctadecanoyl, n-C18:0) + Phosphate | periplasm | - | - | -
CLPNS181pp: Cardiolipin synthase (periplasmic, n-C18:1) | 2 Phosphatidylglycerol (dioctadec-11-enoyl, n-C18:1) <-> Cardiolipin (tetraoctadec-11-enoyl, n-C18:1) + Glycerol | periplasm | - | k141_142_104 or k141_86_165 | -
CLPNH181pp: Cardiolipin hydrolase (periplasm, n-C18:1) | Cardiolipin (tetraoctadec-11-enoyl, n-C18:1) + H2O -> H+ + 1,2-dioctadec-11-enoyl-sn-glycerol 3-phosphate + Phosphatidylglycerol (dioctadec-11-enoyl, n-C18:1) | periplasm | - | - | -
PAPA181pp: Phosphatidate phosphatase (periplasmic, n-C18:1) | H2O + 1,2-dioctadec-11-enoyl-sn-glycerol 3-phosphate -> 1,2-Diacyl-sn-glycerol (dioctadec-11-enoyl, n-C18:1) + Phosphate | periplasm | - | - | -
PLIPA1G181pp: Phospholipase A1 (phosphatidylglycerol, n-C18:1) (periplasm) | H2O + Phosphatidylglycerol (dioctadec-11-enoyl, n-C18:1) -> 2-Acyl-sn-glycero-3-phosphoglycerol (n-C18:1) + H+ + Octadecenoate (n-C18:1) | periplasm | - | - | -
PGPP140pp: Phosphatidylglycerol phosphate phosphatase (periplasm, n-C14:0) | H2O + Phosphatidylglycerophosphate (ditetradecanoyl, n-C14:0) -> Phosphatidylglycerol (ditetradecanoyl, n-C14:0) + Phosphate | periplasm | - | k141_71_38 | -
PGPP141pp: Phosphatidylglycerol phosphate phosphatase (periplasm, n-C14:1) | H2O + Phosphatidylglycerophosphate (ditetradec-7-enoyl, n-C14:1) -> Phosphatidylglycerol (ditetradec-7-enoyl, n-C14:1) + Phosphate | periplasm | - | k141_71_38 | -
PGPP160pp: Phosphatidylglycerol phosphate phosphatase (periplasm, n-C16:0) | H2O + Phosphatidylglycerophosphate (dihexadecanoyl, n-C16:0) -> Phosphatidylglycerol (dihexadecanoyl, n-C16:0) + Phosphate | periplasm | 3.1.3.27 | k141_71_38 | -
PGPP161pp: Phosphatidylglycerol phosphate phosphatase (periplasm, n-C16:1) | H2O + Phosphatidylglycerophosphate (dihexadec-9-enoyl, n-C16:1) -> Phosphatidylglycerol (dihexadec-9-enoyl, n-C16:1) + Phosphate | periplasm | 3.1.3.27 | k141_71_38 | -
PGPP180pp: Phosphatidylglycerol phosphate phosphatase (periplasm, n-C18:0) | H2O + Phosphatidylglycerophosphate (dioctadecanoyl, n-C18:0) -> Phosphatidylglycerol (dioctadecanoyl, n-C18:0) + Phosphate | periplasm | 3.1.3.27 | k141_71_38 | -
PGPP181pp: Phosphatidylglycerol phosphate phosphatase (periplasm, n-C18:1) | H2O + Phosphatidylglycerophosphate (dioctadec-11-enoyl, n-C18:1) -> Phosphatidylglycerol (dioctadec-11-enoyl, n-C18:1) + Phosphate | periplasm | 3.1.3.27 | k141_71_38 | -
PLIPA1E120pp: Phospholipase A1 (phosphatidylethanolamine, n-C12:0) (periplasm) | H2O + Phosphatidylethanolamine (didodecanoyl, n-C12:0) -> 2-Acyl-sn-glycero-3-phosphoethanolamine (n-C12:0) + Dodecanoate (n-C12:0) + H+ | periplasm | - | - | -
PLIPA1E140pp: Phospholipase A1 (phosphatidylethanolamine, n-C14:0) (periplasm) | H2O + Phosphatidylethanolamine (ditetradecanoyl, n-C14:0) -> 2-Acyl-sn-glycero-3-phosphoethanolamine (n-C14:0) + H+ + Tetradecanoate (n-C14:0) | periplasm | - | - | -
PLIPA1E141pp: Phospholipase A1 (phosphatidylethanolamine, n-C14:1) (periplasm) | H2O + Phosphatidylethanolamine (ditetradec-7-enoyl, n-C14:1) -> 2-Acyl-sn-glycero-3-phosphoethanolamine (n-C14:1) + H+ + Tetradecenoate (n-C14:1) | periplasm | - | - | -
PLIPA1E161pp: Phospholipase A1 (phosphatidylethanolamine, n-C16:1) (periplasm) | H2O + Phosphatidylethanolamine (dihexadec-9enoyl, n-C16:1) -> 2-Acyl-sn-glycero-3-phosphoethanolamine (n-C16:1) + H+ + Hexadecenoate (n-C16:1) | periplasm | - | - | -
PLIPA1E180pp: Phospholipase A1 (phosphatidylethanolamine, n-C18:0) (periplasm) | H2O + Phosphatidylethanolamine (dioctadecanoyl, n-C18:0) -> 2-Acyl-sn-glycero-3-phosphoethanolamine (n-C18:0) + H+ + Octadecanoate (n-C18:0) | periplasm | 3.1.1.32 | - | -
PLIPA1E181pp: Phospholipase A1 (phosphatidylethanolamine, n-C18:1) (periplasm) | H2O + Phosphatidylethanolamine (dioctadec-11-enoyl, n-C18:1) -> 2-Acyl-sn-glycero-3-phosphoethanolamine (n-C18:1) + H+ + Octadecenoate (n-C18:1) | periplasm | - | - | -